# Metabolic pathways - Nilaparvata lugens (brown planthopper) (part 5 of 9)
KEGG pathway nlu01100
Organism: Nilaparvata lugens (brown planthopper) (Eukaryotes > Animals > Insects > other Insecta)
Projected from a reference pathway through KEGG orthologs, so not all of it need apply to this organism.

## Lipoic acid biosynthesis, plants and bacteria, octanoyl-ACP => dihydrolipoyl-E2/H (module M00881, partly present)
3) From the substrate of step 1: Octanoyl-[acp] <=> [Glycine cleavage system H]-N6-octanoyl-L-lysine. Reaction R12428. No gene is listed for this step.
4) [Glycine cleavage system H]-N6-octanoyl-L-lysine <=> Dihydrolipoylprotein. [Glycine cleavage system H]-N6-octanoyl-L-lysine + [Fe-S] cluster scaffold protein carrying a [4Fe-4S]2+ cluster + 2 S-Adenosyl-L-methionine + 2 Reduced [2Fe-2S] ferredoxin + 8 H+ <=> Dihydrolipoylprotein + [Fe-S] cluster scaffold protein + 2 Hydrogen sulfide + 4 Fe2+ + 2 L-Methionine + 2 5'-Deoxyadenosine + 2 Oxidized [2Fe-2S] ferredoxin (R12424, EC 2.8.1.8). Catalysed by lipoyl synthase: 111063955, 120353940, 120355869.

## Melatonin biosynthesis, animals, tryptophan => serotonin => melatonin (module M00037, partly present)
1) L-Tryptophan <=> 5-Hydroxy-L-tryptophan. Tetrahydrobiopterin + L-Tryptophan + Oxygen <=> 5-Hydroxy-L-tryptophan + Dihydrobiopterin + H2O (R01814, EC 1.14.16.4). Catalysed by tryptophan 5-monooxygenase: Trhn (111064340).
2) 5-Hydroxy-L-tryptophan <=> Serotonin. 5-Hydroxy-L-tryptophan <=> Serotonin + CO2 (R02701, EC 4.1.1.28). Catalysed by aromatic-L-amino-acid/L-tryptophan decarboxylase: 111046758, 111050012, 120354521.
3) Serotonin <=> N-Acetylserotonin. Reaction R02911. No gene is listed for this step.
4) N-Acetylserotonin <=> Melatonin. Reaction R03130. No gene is listed for this step.

## Phosphatidylethanolamine (PE) biosynthesis, PA => PS => PE (module M00093, partly present)
1) Phosphatidate <=> CDP-diacylglycerol. CTP + Phosphatidate <=> Diphosphate + CDP-diacylglycerol (R01799, EC 2.7.7.41). Catalysed by phosphatidate cytidylyltransferase: Cds (111051649).
2) CDP-diacylglycerol <=> Phosphatidylserine. Reaction R01800. No gene is listed for this step.
3) Phosphatidylserine <=> Phosphatidylethanolamine. Phosphatidylserine <=> Phosphatidylethanolamine + CO2 (R02055, EC 4.1.1.65). Catalysed by phosphatidylserine decarboxylase: Pisd (111046232).

## Further reactions
  Delta7-Avenasterol <=> 5-Dehydroavenasterol. Delta7-Avenasterol + 2 Ferrocytochrome b5 + Oxygen + 2 H+ <=> 5-Dehydroavenasterol + 2 Ferricytochrome b5 + 2 H2O (R07486, EC 1.14.19.20). Catalysed by Delta7-sterol 5-desaturase: 111047819.
  5-Dehydroavenasterol <=> Isofucosterol (R07487, EC 1.3.1.21). Catalysed by 7-dehydrocholesterol reductase: 111049187.
  Isofucosterol <=> beta-Sitosterol. Isofucosterol + NADPH + H+ <=> beta-Sitosterol + NADP+ (R07488, EC 1.3.1.-). Catalysed by Delta24-sterol reductase: 111043354.
  Episterol <=> 5-Dehydroepisterol. Episterol + 2 Ferrocytochrome b5 + Oxygen + 2 H+ <=> 5-Dehydroepisterol + 2 Ferricytochrome b5 + 2 H2O (R07491, EC 1.14.19.20). Catalysed by Delta7-sterol 5-desaturase: 111047819.
  5-Dehydroepisterol <=> 24-Methylenecholesterol (R07492, EC 1.3.1.21). Catalysed by 7-dehydrocholesterol reductase: 111049187.
  24-Methylenecholesterol <=> Campesterol. 24-Methylenecholesterol + NADPH + H+ <=> Campesterol + NADP+ (R07493, EC 1.3.1.-). Catalysed by Delta24-sterol reductase: 111043354.
  Propanoyl-CoA <=> (S)-Methylmalonyl-CoA. ATP + Propanoyl-CoA + HCO3- <=> ADP + Orthophosphate + (S)-Methylmalonyl-CoA (R01859, EC 6.4.1.3). Catalysed by propionyl-CoA carboxylase alpha subunit: 111045727; propionyl-CoA carboxylase beta subunit: 111049955.
  4,4-Dimethyl-5alpha-cholesta-8,14,24-trien-3beta-ol <=> 14-Demethyllanosterol. 14-Demethyllanosterol + NADP+ <=> 4,4-Dimethyl-5alpha-cholesta-8,14,24-trien-3beta-ol + NADPH + H+ (R05639, EC 1.3.1.70). Catalysed by Delta14-sterol reductase (lamin-B receptor): LBR (111059087).
  Zymosterol <=> 5alpha-Cholest-8-en-3beta-ol. Zymosterol + NADPH + H+ <=> 5alpha-Cholest-8-en-3beta-ol + NADP+ (R07498, EC 1.3.1.72). Catalysed by Delta24-sterol reductase: 111043354.
  Lathosterol <=> 7-Dehydrocholesterol. Lathosterol + 2 Ferrocytochrome b5 + Oxygen + 2 H+ <=> 7-Dehydrocholesterol + 2 Ferricytochrome b5 + 2 H2O (R07215, EC 1.14.19.20). Catalysed by Delta7-sterol 5-desaturase: 111047819.
  7-Dehydrocholesterol <=> Cholesterol. Cholesterol + NAD+ <=> 7-Dehydrocholesterol + NADH + H+ (R01451, EC 1.3.1.21). Catalysed by 7-dehydrocholesterol reductase: 111049187.
  7-Dehydrocholesterol <=> Cholesterol. Cholesterol + NADP+ <=> 7-Dehydrocholesterol + NADPH + H+ (R01456, EC 1.3.1.21). Catalysed by 7-dehydrocholesterol reductase: 111049187.
  OPC8-CoA <=> trans-2-Enoyl-OPC8-CoA. OPC8-CoA + FAD <=> trans-2-Enoyl-OPC8-CoA + FADH2 (R07888, EC 1.3.3.6). Catalysed by acyl-CoA oxidase: 111047242, 111047257, ACOX1, 120355182.
  OPC6-CoA <=> trans-2-Enoyl-OPC6-CoA. OPC6-CoA + FAD <=> trans-2-Enoyl-OPC6-CoA + FADH2 (R07892, EC 1.3.3.6). Catalysed by acyl-CoA oxidase: 111047242, 111047257, ACOX1, 120355182.
  OPC4-CoA <=> trans-2-Enoyl-OPC4-CoA. OPC4-CoA + FAD <=> trans-2-Enoyl-OPC4-CoA + FADH2 (R07896, EC 1.3.3.6). Catalysed by acyl-CoA oxidase: 111047242, 111047257, ACOX1, 120355182.
  4-Coumarate <=> p-Coumaroyl-CoA. ATP + 4-Coumarate + CoA <=> AMP + Diphosphate + p-Coumaroyl-CoA (R01616, EC 6.2.1.12). Catalysed by 4-coumarate--CoA ligase: 111056297, 111061783.
  Pyruvate <=> Oxaloacetate. ATP + Pyruvate + HCO3- <=> ADP + Orthophosphate + Oxaloacetate (R00344, EC 6.4.1.1). Catalysed by pyruvate carboxylase: PCB (111059250).
  Citrate <=> Acetyl-CoA. ATP + Citrate + CoA <=> ADP + Orthophosphate + Acetyl-CoA + Oxaloacetate (R00352, EC 2.3.3.8). Catalysed by ATP citrate (pro-S)-lyase: ATPCL (111048221).
  2-Oxoglutarate <=> L-Glutamate. L-Glutamate + NADP+ + H2O <=> 2-Oxoglutarate + Ammonia + NADPH + H+ (R00248, EC 1.4.1.13, 1.4.1.3). Catalysed by glutamate dehydrogenase (NAD(P)+): 111051606, Gdh (111064051); glutamate synthase (NADPH) small chain: 111063093.
  D-Erythrose 4-phosphate + Glycerone phosphate <=> Sedoheptulose 1,7-bisphosphate. Sedoheptulose 1,7-bisphosphate <=> Glycerone phosphate + D-Erythrose 4-phosphate (R01829, EC 4.1.2.13). Catalysed by fructose-bisphosphate aldolase, class I: Ald1, 111049767, 111050191.
  3-Methyl-2-oxobutanoic acid <=> L-Valine. L-Valine + 2-Oxoglutarate <=> 3-Methyl-2-oxobutanoic acid + L-Glutamate (R01214, EC 2.6.1.42). Catalysed by branched-chain amino acid aminotransferase: Bcat.
  (S)-3-Methyl-2-oxopentanoic acid <=> L-Isoleucine. L-Isoleucine + 2-Oxoglutarate <=> (S)-3-Methyl-2-oxopentanoic acid + L-Glutamate (R02199, EC 2.6.1.42). Catalysed by branched-chain amino acid aminotransferase: Bcat.
  Malonyl-[acp] methyl ester <=> 3-Ketoglutaryl-[acp] methyl ester. Malonyl-[acp] methyl ester + Malonyl-[acyl-carrier protein] <=> 3-Ketoglutaryl-[acp] methyl ester + CO2 + Acyl-carrier protein (R10115, EC 2.3.1.179). Catalysed by 3-oxoacyl-[acyl-carrier-protein] synthase II: 111046867.
  Glutaryl-[acp] methyl ester <=> 3-Ketopimeloyl-[acp] methyl ester. Glutaryl-[acp] methyl ester + Malonyl-[acyl-carrier protein] <=> 3-Ketopimeloyl-[acp] methyl ester + CO2 + Acyl-carrier protein (R10119, EC 2.3.1.179). Catalysed by 3-oxoacyl-[acyl-carrier-protein] synthase II: 111046867.
  Uridine <=> alpha-D-Ribose 1-phosphate. Uridine + Orthophosphate <=> Uracil + alpha-D-Ribose 1-phosphate (R01876, EC 2.4.2.3). Catalysed by uridine phosphorylase: 111047420.
  Riboflavin <=> FMN. ATP + Riboflavin <=> ADP + FMN (R00549, EC 2.7.1.26). Catalysed by riboflavin kinase: Rfk (120350903).
  FMN <=> FAD. ATP + FMN <=> Diphosphate + FAD (R00161, EC 2.7.7.2). Catalysed by FAD synthetase: 111043463.
  5-Methoxy-2-methyl-3-(all-trans-polyprenyl)benzene-1,4-diol <=> 3-Demethylubiquinol. 5-Methoxy-2-methyl-3-(all-trans-polyprenyl)benzene-1,4-diol + Reduced acceptor + Oxygen <=> 3-Demethylubiquinol + Acceptor + H2O (R12067, EC 1.14.99.60). Catalysed by 3-demethoxyubiquinol 3-hydroxylase: Coq7.
  L-Cystathionine <=> L-Homocysteine. L-Cystathionine + H2O <=> L-Homocysteine + Ammonia + Pyruvate (R01286, EC 4.4.1.13). Catalysed by kynurenine---oxoglutarate transaminase / cysteine-S-conjugate beta-lyase / glutamine---phenylpyruvate transaminase: 111049003, 111049033, 120355259, 120355271.
  Cob(II)yrinate a,c diamide <=> Adenosyl cobyrinate a,c diamide. 2 ATP + 2 Cob(II)yrinate a,c diamide + [Reduced NADPH---hemoprotein reductase] <=> 2 Triphosphate + 2 Adenosyl cobyrinate a,c diamide + [Oxidized NADPH---hemoprotein reductase] (R12184, EC 2.5.1.17). Catalysed by cob(I)alamin adenosyltransferase: 111046863.
  5-Carboxy-2-pentenoyl-CoA <=> (3S)-3-Hydroxyadipyl-CoA. 5-Carboxy-2-pentenoyl-CoA + H2O <=> (3S)-3-Hydroxyadipyl-CoA (R06942, EC 4.2.1.17). Catalysed by enoyl-CoA hydratase: 111059501, 111060500, 111060505, 120355144, 120356729; enoyl-CoA hydratase / long-chain 3-hydroxyacyl-CoA dehydrogenase: Mtpalpha.
  (3S)-3-Hydroxyadipyl-CoA <=> 3-Oxoadipyl-CoA. (3S)-3-Hydroxyadipyl-CoA + NAD+ <=> 3-Oxoadipyl-CoA + NADH + H+ (R06941, EC 1.1.1.35). Catalysed by 3-hydroxyacyl-CoA dehydrogenase: 111051364.
  D-Fructose 6-phosphate <=> D-Mannose 6-phosphate. D-Mannose 6-phosphate <=> D-Fructose 6-phosphate (R00772, EC 5.3.1.8). Catalysed by mannose-6-phosphate isomerase: Mpi (111062075).
  Oxaloacetate <=> L-Aspartate. L-Aspartate + 2-Oxoglutarate <=> Oxaloacetate + L-Glutamate (R00355, EC 2.6.1.1). Catalysed by aspartate aminotransferase, cytoplasmic: Got1; aspartate aminotransferase, mitochondrial: Got2.
  Pyruvate <=> L-Alanine. L-Alanine + 2-Oxoglutarate <=> Pyruvate + L-Glutamate (R00258, EC 2.6.1.2). Catalysed by alanine transaminase: 111044066, 111044270, 111052271.
  Glycine <=> 5-Aminolevulinate. Succinyl-CoA + Glycine <=> 5-Aminolevulinate + CoA + CO2 (R00830, EC 2.3.1.37). Catalysed by 5-aminolevulinate synthase: Alas (111043293).
  7,8-Dihydroneopterin 3'-triphosphate <=> 6-Carboxy-5,6,7,8-tetrahydropterin. 7,8-Dihydroneopterin 3'-triphosphate + H2O <=> 6-Carboxy-5,6,7,8-tetrahydropterin + Acetaldehyde + Triphosphate (R09959, EC 4.1.2.50). Catalysed by 6-pyruvoyltetrahydropterin/6-carboxytetrahydropterin synthase: purple.
  Acetate <=> Acetyl-CoA. ATP + Acetate + CoA <=> AMP + Diphosphate + Acetyl-CoA (R00235, EC 6.2.1.1). Catalysed by acetyl-CoA synthetase: AcCoAS (111057202).
  L-Gulonate <=> L-Gulono-1,4-lactone. L-Gulono-1,4-lactone + H2O <=> L-Gulonate (R02933, EC 3.1.1.17). Catalysed by gluconolactonase: 111048025, 111048705, 111049293, 111051732, 111053276, 111053277, 111059945, 111064168, 120356060.
  2-Oxo-3-hydroxy-4-phosphobutanoate <=> O-Phospho-4-hydroxy-L-threonine. O-Phospho-4-hydroxy-L-threonine + 2-Oxoglutarate <=> 2-Oxo-3-hydroxy-4-phosphobutanoate + L-Glutamate (R05085, EC 2.6.1.52). Catalysed by phosphoserine aminotransferase: 111063659.
  Pyridoxine phosphate <=> Pyridoxal phosphate. Pyridoxine phosphate + Oxygen <=> Hydrogen peroxide + Pyridoxal phosphate (R00278, EC 1.4.3.5). Catalysed by pyridoxamine 5'-phosphate oxidase: 111044783, 111049093, 120356384.
  Thiamin monophosphate <=> Thiamine. Thiamin monophosphate + H2O <=> Thiamine + Orthophosphate (R02135, EC 3.1.3.1, 3.1.3.2). Catalysed by alkaline phosphatase: 111043695, 111045581, 111052817, 111054115, 111057276, 111058397; low molecular weight phosphotyrosine protein phosphatase: 111047238.
  Thiamine <=> Thiamin diphosphate. ATP + Thiamine <=> AMP + Thiamin diphosphate (R00619, EC 2.7.6.2). Catalysed by thiamine pyrophosphokinase: 111050338.
  L-Tryptophan <=> Tryptamine. L-Tryptophan <=> Tryptamine + CO2 (R00685, EC 4.1.1.105, 4.1.1.28). Catalysed by aromatic-L-amino-acid/L-tryptophan decarboxylase: 111046758, 111050012, 120354521.
  17alpha-Hydroxypregnenolone <=> 17alpha-Hydroxyprogesterone. 17alpha-Hydroxypregnenolone + NAD+ <=> 17alpha-Hydroxyprogesterone + NADH + H+ (R03327, EC 1.1.1.145, 5.3.3.1). Catalysed by 3beta-hydroxy-Delta5-steroid dehydrogenase / steroid Delta-isomerase: 111044911.
  Pregnenolone <=> Progesterone. Pregnenolone + NAD+ <=> Progesterone + NADH + H+ (R02216, EC 1.1.1.145, 5.3.3.1). Catalysed by 3beta-hydroxy-Delta5-steroid dehydrogenase / steroid Delta-isomerase: 111044911.
  Dehydroepiandrosterone <=> Androstenedione. Dehydroepiandrosterone + NAD+ <=> Androstenedione + NADH + H+ (R01837, EC 1.1.1.145, 5.3.3.1). Catalysed by 3beta-hydroxy-Delta5-steroid dehydrogenase / steroid Delta-isomerase: 111044911.
  [Protein]-L-serine + UDP-N-acetyl-D-galactosamine <=> Tn antigen. UDP-N-acetyl-D-galactosamine + [Protein]-L-serine <=> UDP + Tn antigen (R05907, EC 2.4.1.41). Catalysed by polypeptide N-acetylgalactosaminyltransferase: Pgant1 (111044285), Pgant7 (111048454), 111048985, Pgant2 (111054357), 111055177, 111058183, 111059019, 111059895, Pgant5 (120348845), 120348916.
  Tn antigen <=> Thomsen-Friedenreich antigen. UDP-D-galactose + Tn antigen <=> UDP + Thomsen-Friedenreich antigen (R05908, EC 2.4.1.122). Catalysed by glycoprotein-N-acetylgalactosamine 3-beta-galactosyltransferase: 111048904, 111060908.
  Urate <=> 5-Hydroxyisourate. Urate + Oxygen + H2O <=> 5-Hydroxyisourate + Hydrogen peroxide (R02106, EC 1.7.3.3). Catalysed by urate oxidase: Uro (111055219).
  5-Hydroxy-2-oxo-4-ureido-2,5-dihydro-1H-imidazole-5-carboxylate <=> (S)-Allantoin. 5-Hydroxy-2-oxo-4-ureido-2,5-dihydro-1H-imidazole-5-carboxylate <=> (S)-Allantoin + CO2 (R06604, EC 4.1.1.97). Catalysed by 2-oxo-4-hydroxy-4-carboxy-5-ureidoimidazoline decarboxylase: 111057618.
  L-Threonine <=> 2-Oxobutanoate. L-Threonine <=> 2-Oxobutanoate + Ammonia (R00996, EC 4.3.1.19). Catalysed by threonine dehydratase: 111051350.
  L-Cystathionine <=> L-Cysteine. L-Cystathionine + H2O <=> L-Cysteine + Ammonia + 2-Oxobutanoate (R01001, EC 4.4.1.1). Catalysed by cystathionine gamma-lyase: 111044441, 111054982.
  N-Acetyl-D-mannosamine 6-phosphate <=> N-Acetylneuraminate 9-phosphate. N-Acetylneuraminate 9-phosphate + Orthophosphate <=> N-Acetyl-D-mannosamine 6-phosphate + Phosphoenolpyruvate + H2O (R04435, EC 2.5.1.56, 2.5.1.57). Catalysed by sialic acid synthase: NANS (111058090).
  N-Acetylneuraminate 9-phosphate <=> N-Acetylneuraminate. N-Acetylneuraminate 9-phosphate + H2O <=> N-Acetylneuraminate + Orthophosphate (R01805, EC 3.1.3.29). Catalysed by N-acylneuraminate-9-phosphatase: 111044544.
  L-Tyrosine <=> Tyramine. L-Tyrosine <=> Tyramine + CO2 (R00736, EC 4.1.1.28). Catalysed by aromatic-L-amino-acid/L-tryptophan decarboxylase: 111046758, 111050012, 120354521.
  Ammonia <=> L-Glutamine. ATP + L-Glutamate + Ammonia <=> ADP + Orthophosphate + L-Glutamine (R00253, EC 6.3.1.2). Catalysed by glutamine synthetase: Gs2 (111057929).
  Carbamoyl phosphate <=> L-Citrulline. Carbamoyl phosphate + L-Ornithine <=> Orthophosphate + L-Citrulline (R01398, EC 2.1.3.3). Catalysed by ornithine carbamoyltransferase: 111043577, 120348835.
  (2R)-3-Sulfolactate <=> 3-Sulfopyruvate. (2R)-3-Sulfolactate + NAD+ <=> 3-Sulfopyruvate + NADH + H+ (R07136, EC 1.1.1.37). Catalysed by malate dehydrogenase: Mdh1; malate dehydrogenase: Mdh2, 111049817, 111050950, 111057712.
  N-Acetylornithine <=> L-Ornithine. N-Acetylornithine + H2O <=> Acetate + L-Ornithine (R00669, EC 3.5.1.14). Catalysed by aminoacylase: 111057758.
  L-Aspartate <=> beta-Alanine. L-Aspartate <=> beta-Alanine + CO2 (R00489, EC 4.1.1.11, 4.1.1.15). Catalysed by glutamate decarboxylase: Gad1; sulfinoalanine decarboxylase / aspartate 1-decarboxylase: black (111048401), 111063859.
  Acetoacetate <=> (R)-3-Hydroxybutanoate. (R)-3-Hydroxybutanoate + NAD+ <=> Acetoacetate + NADH + H+ (R01361, EC 1.1.1.30). Catalysed by 3-hydroxybutyrate dehydrogenase: 111051264, sro (111057359), 111060651.
  L-Serine <=> Pyruvate. L-Serine <=> Pyruvate + Ammonia (R00220, EC 4.3.1.19). Catalysed by threonine dehydratase: 111051350.
  Spermine <=> 3-Aminopropanal. Spermine + Oxygen + H2O <=> Spermidine + 3-Aminopropanal + Hydrogen peroxide (R09076, EC 1.5.3.16). Catalysed by spermine oxidase: 111043584, 111046569, 111047322, 111059957, 120348842.
  3-Aminopropanal <=> beta-Alanine. 3-Aminopropanal + NAD+ + H2O <=> beta-Alanine + NADH + H+ (R00904, EC 1.2.1.3). Catalysed by aldehyde dehydrogenase (NAD+): 111053262, 111063401; aldehyde dehydrogenase family 7 member A1: Aldh7A1.
  N-Acetyl-alpha-D-galactosamine 1-phosphate <=> UDP-N-acetyl-D-galactosamine. UTP + N-Acetyl-alpha-D-galactosamine 1-phosphate <=> Diphosphate + UDP-N-acetyl-D-galactosamine (R10183, EC 2.7.7.83). Catalysed by UDP-N-acetylglucosamine/UDP-N-acetylgalactosamine diphosphorylase: mmy.
  Testosterone <=> Dihydrotestosterone. Dihydrotestosterone + NADP+ <=> Testosterone + NADPH + H+ (R02497, EC 1.3.1.22). Catalysed by 3-oxo-5-alpha-steroid 4-dehydrogenase 3 / polyprenol reductase: 111060052.
  N4-Acetylaminobutanal <=> 4-Acetamidobutanoate. N4-Acetylaminobutanal + NAD+ + H2O <=> 4-Acetamidobutanoate + NADH + H+ (R05050, EC 1.2.1.3). Catalysed by aldehyde dehydrogenase (NAD+): 111053262, 111063401; aldehyde dehydrogenase family 7 member A1: Aldh7A1.
  (S)-Malate <=> Pyruvate + CO2. (S)-Malate + NADP+ <=> Pyruvate + CO2 + NADPH + H+ (R00216, EC 1.1.1.40). Catalysed by malate dehydrogenase (oxaloacetate-decarboxylating)(NADP+): Men-b (111053321), 111053324.
  Sulfate <=> Adenylyl sulfate. ATP + Sulfate <=> Diphosphate + Adenylyl sulfate (R00529, EC 2.7.7.4). Catalysed by 3'-phosphoadenosine 5'-phosphosulfate synthase: Papss (111053152).
  Adenylyl sulfate <=> 3'-Phosphoadenylyl sulfate. ATP + Adenylyl sulfate <=> ADP + 3'-Phosphoadenylyl sulfate (R00509, EC 2.7.1.25). Catalysed by 3'-phosphoadenosine 5'-phosphosulfate synthase: Papss.
  2,5-Dioxopentanoate <=> 2-Oxoglutarate. 2,5-Dioxopentanoate + NADP+ + H2O <=> 2-Oxoglutarate + NADPH + H+ (R00264, EC 1.2.1.3). Catalysed by aldehyde dehydrogenase (NAD+): 111053262, 111063401.
  Phenylpyruvate <=> L-Phenylalanine. L-Phenylalanine + 2-Oxoglutarate <=> Phenylpyruvate + L-Glutamate (R00694, EC 2.6.1.1, 2.6.1.5). Catalysed by tyrosine aminotransferase: Tat; aspartate aminotransferase, cytoplasmic: Got1; aspartate aminotransferase, mitochondrial: Got2.
  Dihydrolipoylprotein <=> Enzyme N6-(dihydrolipoyl)lysine. Dihydrolipoylprotein + Lipoyl-carrier protein E2 <=> Glycine cleavage system H + Enzyme N6-(dihydrolipoyl)lysine (R12432, EC 2.3.1.204). Catalysed by lipoyltransferase 1: Lipt1.
  L-Glutamate 5-semialdehyde <=> L-Glutamate. L-Glutamate 5-semialdehyde + NADP+ + H2O <=> L-Glutamate + NADPH + H+ (R13148, EC 1.2.1.88). Catalysed by 1-pyrroline-5-carboxylate dehydrogenase: P5CDh1 (111049135).
  D-Mannose 6-phosphate <=> 3-Deoxy-D-glycero-D-galacto-non-2-ulopyranosonate 9-phosphate. Phosphoenolpyruvate + D-Mannose 6-phosphate + H2O <=> 3-Deoxy-D-glycero-D-galacto-non-2-ulopyranosonate 9-phosphate + Orthophosphate (R11439, EC 2.5.1.132). Catalysed by sialic acid synthase: NANS.
  UDP-glucuronate <=> UDP-D-xylose. UDP-glucuronate <=> UDP-D-xylose + CO2 (R01384, EC 4.1.1.35). Catalysed by UDP-glucuronate decarboxylase: Uxs (111052102).
  myo-Inositol <=> D-Glucuronate. myo-Inositol + Oxygen <=> D-Glucuronate + H2O (R01184, EC 1.13.99.1). Catalysed by inositol oxygenase: 111046037.
  N-Acetyl-D-glucosamine <=> N-Acetyl-D-glucosamine 6-phosphate. ATP + N-Acetyl-D-glucosamine <=> ADP + N-Acetyl-D-glucosamine 6-phosphate (R01201, EC 2.7.1.59). Catalysed by N-acetylglucosamine kinase: 111056581.
  L-Ornithine <=> Putrescine. L-Ornithine <=> Putrescine + CO2 (R00670, EC 4.1.1.17). Catalysed by ornithine decarboxylase: 111044348.
  N-Acylsphingosine <=> Glucosylceramide. UDP-glucose + N-Acylsphingosine <=> UDP + Glucosylceramide (R01497, EC 2.4.1.80). Catalysed by ceramide glucosyltransferase: GlcT (111044779), 111055115.
  Betaine aldehyde <=> Betaine. Betaine aldehyde + NAD+ + H2O <=> Betaine + NADH + 2 H+ (R02565, EC 1.2.1.8). Catalysed by aldehyde dehydrogenase family 7 member A1: Aldh7A1.
  Betaine aldehyde <=> Betaine. Betaine aldehyde + NADP+ + H2O <=> Betaine + NADPH + 2 H+ (R02566, EC 1.2.1.8). Catalysed by aldehyde dehydrogenase family 7 member A1: Aldh7A1.
  Lactosylceramide <=> Globotriaosylceramide. UDP-D-galactose + Lactosylceramide <=> UDP + Globotriaosylceramide (R05960, EC 2.4.1.228). Catalysed by lactosylceramide 4-alpha-galactosyltransferase: 111043264.
  Lc3Cer <=> Lc4Cer. UDP-D-galactose + Lc3Cer <=> UDP + Lc4Cer (R06006, EC 2.4.1.86). Catalysed by beta-1,3-galactosyltransferase 1: 111046952.
  Lc3Cer <=> Paragloboside. UDP-D-galactose + Lc3Cer <=> UDP + Paragloboside (R05977, EC 2.4.1.275, 2.4.1.-). Catalysed by beta-1,4-galactosyltransferase 1: 111053488; beta-1,4-galactosyltransferase 4: 120350325.
  Hexadecanoic acid <=> Palmitoyl-CoA. ATP + Hexadecanoic acid + CoA <=> AMP + Palmitoyl-CoA + Diphosphate (R01280, EC 6.2.1.3). Catalysed by long-chain-fatty-acid---CoA ligase: 111043579, Acsl (111053803); long-chain-fatty-acid---CoA ligase: 111046792.
  Ubiquinone + NADH + H+ => Ubiquinol + NAD+. Ubiquinone + NADH + H+ + 4 H+ <=> Ubiquinol + NAD+ + 4 H+ (R11945, EC 7.1.1.2). Catalysed by NADH-ubiquinone oxidoreductase chain 1: ND1 (16216537); NADH-ubiquinone oxidoreductase chain 2: ND2 (16216538); NADH-ubiquinone oxidoreductase chain 3: ND3 (16216531); NADH-ubiquinone oxidoreductase chain 4: ND4 (16216533); NADH-ubiquinone oxidoreductase chain 4L: ND4L (16216534); NADH-ubiquinone oxidoreductase chain 5: 120352486, 120352971, ND5 (16216532); NADH-ubiquinone oxidoreductase chain 6: ND6 (16216535); NADH dehydrogenase (ubiquinone) Fe-S protein 1: ND-75 (111044521); NADH dehydrogenase (ubiquinone) Fe-S protein 2: ND-49 (111058946); NADH dehydrogenase (ubiquinone) Fe-S protein 3: 111052655, 111063272; NADH dehydrogenase (ubiquinone) Fe-S protein 7: 111059480; NADH dehydrogenase (ubiquinone) Fe-S protein 8: ND-23 (111050135); NADH dehydrogenase (ubiquinone) flavoprotein 1: ND-51 (120350673); NADH dehydrogenase (ubiquinone) flavoprotein 2: ND-24 (111048919).
  Ubiquinone + Succinate <=> Ubiquinol + Fumarate (R13223, EC 1.3.5.1). Catalysed by succinate dehydrogenase (ubiquinone) flavoprotein subunit: SdhA; succinate dehydrogenase (ubiquinone) iron-sulfur subunit: SdhB.
  D-Ribose 5-phosphate <=> 5-Phospho-alpha-D-ribose 1-diphosphate. ATP + D-Ribose 5-phosphate <=> AMP + 5-Phospho-alpha-D-ribose 1-diphosphate (R01049, EC 2.7.6.1). Catalysed by ribose-phosphate pyrophosphokinase: Prps (111053456).
  (Glc)3 (GlcNAc)2 (Man)9 (PP-Dol)1 + Protein asparagine <=> Dolichyl diphosphate + (Glc)3 (GlcNAc)2 (Man)9 (Asn)1. Protein asparagine + G00008 <=> Dolichyl diphosphate + G00009 (R05976, EC 2.4.99.18). Catalysed by dolichyl-diphosphooligosaccharide---protein glycosyltransferase subunit 4: 111051535; dolichyl-diphosphooligosaccharide---protein glycosyltransferase: Stt3B (111045264), Stt3A (111045296), 111053992; dolichyl-diphosphooligosaccharide---protein glycosyltransferase subunit 1 (ribophorin I): 111045068; dolichyl-diphosphooligosaccharide---protein glycosyltransferase subunit 2 (ribophorin II): OstDelta (111059202); dolichyl-diphosphooligosaccharide---protein glycosyltransferase subunit DAD1/OST2: Dad1 (111046672); dolichyl-diphosphooligosaccharide---protein glycosyltransferase subunit DDOST/WBP1: Ost48 (111052073).
  ADP + Orthophosphate <=> ATP + H2O. ATP + H2O <=> ADP + Orthophosphate (R00086, EC 3.6.1.15). Catalysed by nucleoside-triphosphatase: 111043306.
  Malonyl-[acyl-carrier protein] + Hexadecanoyl-[acp] <=> 3-Oxostearoyl-[acp]. Hexadecanoyl-[acp] + Malonyl-[acyl-carrier protein] <=> 3-Oxostearoyl-[acp] + Acyl-carrier protein + CO2 (R07762, EC 2.3.1.179, 2.3.1.199). Catalysed by 3-oxoacyl-[acyl-carrier-protein] synthase II: 111046867; elongation of very long chain fatty acids protein 6: Baldspot (111058289).
  Tetradecanoyl-[acp] <=> Tetradecanoic acid. Tetradecanoyl-[acp] + H2O <=> Acyl-carrier protein + Tetradecanoic acid (R08159, EC 3.1.2.14). Catalysed by fatty acid synthase, animal type: FASN1, 111046194, FASN3, 111062415.
  Hexadecanoyl-[acp] <=> Hexadecanoic acid. Hexadecanoyl-[acp] + H2O <=> Acyl-carrier protein + Hexadecanoic acid (R01706, EC 2.3.1.85). Catalysed by fatty acid synthase, animal type: FASN1, 111046194, FASN3, 111062415.
  Hexadecanoic acid <=> Palmitoyl-CoA. Palmitoyl-CoA + H2O <=> CoA + Hexadecanoic acid (R01274, EC 3.1.2.22). Catalysed by palmitoyl-protein thioesterase: Ppt1 (111044640), 111049537.
  Palmitoyl-CoA + Retinol <=> CoA + Retinyl palmitate (R02367, EC 2.3.1.76). Catalysed by diacylglycerol O-acyltransferase 1: mdy.
  Retinol <=> Retinal. Retinol + NAD+ <=> Retinal + NADH + H+ (R02124, EC 1.1.1.1, 1.1.1.105). Catalysed by S-(hydroxymethyl)glutathione dehydrogenase / alcohol dehydrogenase: Fdh (111049392); all-trans-retinol dehydrogenase (NAD+): 111058478.
  Retinoate <=> all-trans-4-Hydroxyretinoic acid. Retinoate + [Reduced NADPH---hemoprotein reductase] + Oxygen <=> all-trans-4-Hydroxyretinoic acid + [Oxidized NADPH---hemoprotein reductase] + H2O (R08392, EC 1.14.14.1). Catalysed by cytochrome P450 family 3 subfamily A: 111051489, 120356101.
  Links Retinol and Retinyl ester. Acyl-CoA + Retinol <=> CoA + Retinyl ester (R02366, EC 2.3.1.76). Catalysed by diacylglycerol O-acyltransferase 1: mdy.
  11-cis-Retinol <=> 11-cis-Retinyl palmitate. Palmitoyl-CoA + 11-cis-Retinol <=> CoA + 11-cis-Retinyl palmitate (R08381, EC 2.3.1.76). Catalysed by diacylglycerol O-acyltransferase 1: mdy.
  Retinol <=> Retinal. Retinol + NADP+ <=> Retinal + NADPH + H+ (R08379, EC 1.1.1.300). Catalysed by dehydrogenase/reductase SDR family member 4: Dhrs4 (111049473); retinol dehydrogenase 12: 111054367, 111054827, 111058880, 111059752, 111061800.
  Acetyl-CoA <=> Malonyl-CoA. Malonyl-CoA <=> Acetyl-CoA + CO2 (R00233, EC 4.1.1.9). Catalysed by malonyl-CoA decarboxylase: 111059784.
  Malonyl-CoA <=> Very-long-chain 3-oxoacyl-CoA. Very-long-chain acyl-CoA + Malonyl-CoA <=> Very-long-chain 3-oxoacyl-CoA + CO2 + CoA (R10825, EC 2.3.1.199). Catalysed by elongation of very long chain fatty acids protein 6: Baldspot; elongation of very long chain fatty acids protein 4: 111044453, 111053931, 111054984, 111056778, 111060032, 111060917; elongation of very long chain fatty acids protein 7: 111043687, 111045617, 111048769, 111049563, 111054749, 111058755, 111061949, 120353832.
  Acetoacetyl-CoA <=> Acetoacetate. Succinyl-CoA + Acetoacetate <=> Succinate + Acetoacetyl-CoA (R00410, EC 2.8.3.5). Catalysed by 3-oxoacid CoA-transferase: SCOT (111060051).
  Cholesterol <=> 7-Dehydrocholesterol. Cholesterol + Oxygen + NADH + H+ <=> 7-Dehydrocholesterol + NAD+ + 2 H2O (R11007, EC 1.14.19.21). Catalysed by cholesterol 7-desaturase: nvd (111056285).
  Cholesterol <=> 7-Dehydrocholesterol. Cholesterol + Oxygen + NADPH + H+ <=> 7-Dehydrocholesterol + NADP+ + 2 H2O (R11008, EC 1.14.19.21). Catalysed by cholesterol 7-desaturase: nvd.
  Episterol <=> 5,7,24(28)-Ergostatrienol. Episterol + 2 Ferrocytochrome b5 + Oxygen + 2 H+ <=> 5,7,24(28)-Ergostatrienol + 2 Ferricytochrome b5 + 2 H2O (R07505). Catalysed by Delta7-sterol 5-desaturase: 111047819.
  24-Methylenecholesterol <=> 24-epi-Campesterol. 24-Methylenecholesterol + NADPH + H+ <=> 24-epi-Campesterol + NADP+ (R11096, EC 1.3.1.-). Catalysed by Delta24-sterol reductase: 111043354.
  Carnosine <=> beta-Alanyl-N(pi)-methyl-L-histidine. S-Adenosyl-L-methionine + Carnosine <=> S-Adenosyl-L-homocysteine + beta-Alanyl-N(pi)-methyl-L-histidine (R02144, EC 2.1.1.22). Catalysed by carnosine N-methyltransferase: 111053405.
  beta-Alanine <=> Carnosine. Carnosine + H2O <=> beta-Alanine + L-Histidine (R01166, EC 3.4.13.18). Catalysed by cytosolic nonspecific dipeptidase: Cndp2 (111052840).
  3-Oxopropanoate <=> beta-Alanine. beta-Alanine + 2-Oxoglutarate <=> 3-Oxopropanoate + L-Glutamate (R00908, EC 2.6.1.19). Catalysed by 4-aminobutyrate aminotransferase / (S)-3-amino-2-methylpropionate transaminase: Gabat.
  Methylmalonate <=> (R)-Methylmalonyl-CoA. Methylmalonate + CoA + ATP <=> (R)-Methylmalonyl-CoA + AMP + Diphosphate (R03383, EC 6.2.1.-). Catalysed by malonyl-CoA/methylmalonyl-CoA synthetase: 111043993.
  Propanoyl-CoA <=> 2-Methylacetoacetyl-CoA. Propanoyl-CoA + Acetyl-CoA <=> CoA + 2-Methylacetoacetyl-CoA (R00927, EC 2.3.1.16). Catalysed by acetyl-CoA acyltransferase 2: yip2; acetyl-CoA acyltransferase: Mtpbeta, 111057619.
  Propanoyl-CoA <=> Enzyme N6-(S-propyldihydrolipoyl)lysine. Propanoyl-CoA + Enzyme N6-(dihydrolipoyl)lysine <=> CoA + Enzyme N6-(S-propyldihydrolipoyl)lysine (R10998, EC 2.3.1.168). Catalysed by 2-oxoisovalerate dehydrogenase E2 component (dihydrolipoyl transacylase): 111054266, 111054267.
  L-Glutamate <=> L-Glutamine. L-Glutamine + H2O <=> L-Glutamate + Ammonia (R00256, EC 3.5.1.2, 6.3.5.5). Catalysed by glutaminase: 111054091, GLS (120349498); carbamoyl-phosphate synthase / aspartate carbamoyltransferase / dihydroorotase: rudimentary.
  2-Oxoglutaramate <=> 2-Oxoglutarate. 2-Oxoglutaramate + H2O <=> 2-Oxoglutarate + Ammonia (R00269, EC 3.5.1.3). Catalysed by omega-amidase: 111045512.
  2-Oxoglutarate <=> L-Glutamate. 2 L-Glutamate + NAD+ <=> L-Glutamine + 2-Oxoglutarate + NADH + H+ (R00093, EC 1.4.1.14). Catalysed by glutamate synthase (NADH): 111052344.
  2-Oxoglutarate <=> L-Glutamate. 2 L-Glutamate + NADP+ <=> L-Glutamine + 2-Oxoglutarate + NADPH + H+ (R00114, EC 1.4.1.13). Catalysed by glutamate synthase (NADPH) small chain: 111063093.
  L-Glutamate <=> (S)-1-Pyrroline-5-carboxylate. (S)-1-Pyrroline-5-carboxylate + NAD+ + 2 H2O <=> L-Glutamate + NADH + H+ (R00707, EC 1.2.1.88). Catalysed by 1-pyrroline-5-carboxylate dehydrogenase: P5CDh1.
  2-Oxoglutarate <=> L-Glutamate. L-Glutamate + NAD+ + H2O <=> 2-Oxoglutarate + Ammonia + NADH + H+ (R00243, EC 1.4.1.3). Catalysed by glutamate dehydrogenase (NAD(P)+): 111051606, Gdh.
  Glyoxylate <=> Glycolate. Glycolate + NADP+ <=> Glyoxylate + NADPH + H+ (R00465, EC 1.1.1.79). Catalysed by glyoxylate/hydroxypyruvate reductase: 111053443, 111064054.
  Glyoxylate <=> (4R)-4-Hydroxy-2-oxoglutarate. (4R)-4-Hydroxy-2-oxoglutarate <=> Pyruvate + Glyoxylate (R00471, EC 4.1.3.16). Catalysed by 4-hydroxy-2-oxoglutarate aldolase: 111064155.
  (4R)-4-Hydroxy-2-oxoglutarate <=> L-erythro-4-Hydroxyglutamate. L-erythro-4-Hydroxyglutamate + 2-Oxoglutarate <=> (4R)-4-Hydroxy-2-oxoglutarate + L-Glutamate (R05052, EC 2.6.1.1). Catalysed by aspartate aminotransferase, cytoplasmic: Got1; aspartate aminotransferase, mitochondrial: Got2.
  L-erythro-4-Hydroxyglutamate <=> L-1-Pyrroline-3-hydroxy-5-carboxylate. L-1-Pyrroline-3-hydroxy-5-carboxylate + NAD+ + 2 H2O <=> L-erythro-4-Hydroxyglutamate + NADH + H+ (R04444, EC 1.2.1.88). Catalysed by 1-pyrroline-5-carboxylate dehydrogenase: P5CDh1.
  L-erythro-4-Hydroxyglutamate <=> L-1-Pyrroline-3-hydroxy-5-carboxylate. L-1-Pyrroline-3-hydroxy-5-carboxylate + NADP+ + 2 H2O <=> L-erythro-4-Hydroxyglutamate + NADPH + H+ (R04445, EC 1.2.1.88). Catalysed by 1-pyrroline-5-carboxylate dehydrogenase: P5CDh1.
  L-erythro-4-Hydroxyglutamate <=> L-4-Hydroxyglutamate semialdehyde. L-erythro-4-Hydroxyglutamate + NADH + H+ <=> L-4-Hydroxyglutamate semialdehyde + NAD+ + H2O (R05051, EC 1.2.1.88). Catalysed by 1-pyrroline-5-carboxylate dehydrogenase: P5CDh1.
  Pyridoxine <=> Pyridoxine phosphate. ATP + Pyridoxine <=> ADP + Pyridoxine phosphate (R01909, EC 2.7.1.35). Catalysed by pyridoxine kinase: 111048103.
  Pyridoxine <=> Pyridoxine phosphate. Pyridoxine + Orthophosphate <=> Pyridoxine phosphate + H2O (R01911, EC 3.1.3.74). Catalysed by pyridoxal phosphate phosphatase PHOSPHO2: 111063136.
  Hydroxypyruvate <=> 2-Hydroxy-3-oxopropanoate (R01394, EC 5.3.1.22). Catalysed by hydroxypyruvate isomerase: Gip (111053407).
